Lactobacillus rhamnosus L34 (Tjmoutinho/Lactobacillus): Amino sugar and nucleotide sugar metabolism
Organism: Lacticaseibacillus rhamnosus
15 reactions and 17 genes.
The model file names no subsystems; reactions are grouped by the subsystem or pathway that their identifiers have in BiGG, VMH, KEGG or MetaCyc, so a group may be only a fragment of its pathway.

1. ATP:L-arabinose 1-phosphotransferase (rxn01287_c), EC 2.7.1.46
   ATP + L-Arabinose ⇌ ADP + H+ + beta-L-Arabinose 1-phosphate  (cytosol)
   Genes: 1390384_._3_._peg_._1914 or 1390384_._3_._peg_._1920

2. CDP-3,6-dideoxy-D-glucose 2-epimerase (rxn02975_c), EC 5.1.3.10
   CDPparatose ⇌ CDPtyvelose  (cytosol)
   Genes: 1390384_._3_._peg_._1182

3. N-Acetyl-D-glucosamine 1-phosphate 1,6-phosphomutase (rxn01505_c), EC 5.4.2.3
   N-Acetyl-D-glucosamine 6-phosphate ⇌ N-Acetyl-D-glucosamine1-phosphate  (cytosol)
   Genes: 1390384_._3_._peg_._2475

4. UTP:N-acetyl-alpha-D-glucosamine-1-phosphate uridylyltransferase (rxn00293_c), EC 2.7.7.23
   UTP + N-Acetyl-D-glucosamine1-phosphate ⇌ PPi + UDP-N-acetylglucosamine  (cytosol)
   Genes: (1390384_._3_._peg_._1748 and 1390384_._3_._peg_._1748) or 1390384_._3_._peg_._1207

5. UDP-N-acetyl-D-glucosamine 2-epimerase (rxn00292_c), EC 3.2.1.183, 5.1.3.14
   H2O + UDP-N-acetylglucosamine → UDP + N-Acetyl-D-mannosamine  (cytosol)
   Genes: 1390384_._3_._peg_._1182

6. UDP-N-acetyl-D-glucosamine 4-epimerase (rxn00295_c), EC 5.1.3.2, 5.1.3.7
   UDP-N-acetylglucosamine ⇌ UDP-N-acetyl-D-galactosamine  (cytosol)
   Genes: 1390384_._3_._peg_._1187 or 1390384_._3_._peg_._2752

7. UDP-N-acetyl-D-glucosamine 2-epimerase (rxn00297_c), EC 5.1.3.14
   UDP-N-acetylglucosamine ⇌ UDP-N-acetyl-D-mannosamine  (cytosol)
   Genes: 1390384_._3_._peg_._1182

8. Phosphoenolpyruvate:UDP-N-acetyl-D-glucosamine 1-carboxyvinyl-transferase (rxn00461_c), EC 2.5.1.7
   UDP-N-acetylglucosamine + Phosphoenolpyruvate ⇌ Phosphate + UDP-N-acetylglucosamine enolpyruvate  (cytosol)
   Genes: 1390384_._3_._peg_._1729

9. UDP-N-acetylmuramate:NADP+ oxidoreductase (rxn02285_c), EC 1.1.1.158, 1.3.1.98
   NADP + UDP-MurNAc ⇌ NADPH + H+ + UDP-N-acetylglucosamine enolpyruvate  (cytosol)
   Genes: 1390384_._3_._peg_._875

10. N-Acetyl-D-glucosamine-6-phosphate amidohydrolase (rxn01484_c), EC 3.5.1.25
   H2O + N-Acetyl-D-glucosamine 6-phosphate ⇌ Acetate + D-Glucosamine phosphate  (cytosol)
   Genes: 1390384_._3_._peg_._24 or 1390384_._3_._peg_._2495

11. D-glucosamine-6-phosphate aminohydrolase (ketol isomerizing) (rxn00552_c), EC 3.5.99.6
   H2O + D-Glucosamine phosphate → NH3 + D-fructose-6-phosphate  (cytosol)
   Genes: 1390384_._3_._peg_._2152

12. D-Glucosamine 1-phosphate 1,6-phosphomutase (rxn01485_c), EC 5.4.2.10
   D-Glucosamine1-phosphate ⇌ D-Glucosamine phosphate  (cytosol)
   Genes: 1390384_._3_._peg_._859 or 1390384_._3_._peg_._925

13. UDP-glucose 4,6-hydro-lyase (UDP-4-dehydro-6-deoxy-D-glucose-forming) (rxn00215_c), EC 4.2.1.76
   UDP-glucose ⇌ H2O + UDP-4-oxo-6-deoxy-D-glucose  (cytosol)
   Genes: 1390384_._3_._peg_._2226

14. Acetyl-CoA:D-glucosamine-1-phosphate N-acetyltransferase (rxn03638_c), EC 2.3.1.157
   Acetyl-CoA + D-Glucosamine1-phosphate → CoA + H+ + N-Acetyl-D-glucosamine1-phosphate  (cytosol)
   Genes: 1390384_._3_._peg_._1748 and 1390384_._3_._peg_._1748

15. ATP:D-galacturonate 1-phosphotransferase (rxn01455_c), EC 2.7.1.44
   ATP + D-Galacturonate ⇌ ADP + H+ + D-Galacturonate 1-phosphate  (cytosol)
   Genes: 1390384_._3_._peg_._172